I46 (AGStecher/OMM12-Resource): toluene degradation to benzoate
Organism: [Clostridium] innocuum
8 reactions and 2 genes.

1. 4-hydroxybenzaldehyde:NAD+ oxidoreductase (rxn00957_c0), EC 1.2.1.28
   H2O + NAD + p-Hydroxybenzaldehyde <=> 2 H+ + NADH + 4-Hydroxybenzoate  (cytosol)
   Genes: QQR27115_1
   KEGG R01293; MetaNetX MNXR105209

2. Benzaldehyde:NAD+ oxidoreductase (rxn01032_c0), EC 1.2.1.28
   H2O + NAD + Benzaldehyde <=> 2 H+ + NADH + Benzoate  (cytosol)
   Genes: QQR27115_1
   KEGG R01419, R01486; MetaNetX MNXR96365

3. Phenylethylalcohol:NAD+ oxidoreductase (rxn01902_c0), EC 1.1.1.1
   NAD + 2-phenylethanol <=> H+ + NADH + alpha-Tolualdehyde  (cytosol)
   Genes: QQR24470_1
   KEGG R02611; MetaNetX MNXR95722

4. 4-Hydroxyphenylethanol:NAD+ oxidoreductase (rxn02996_c0), EC 1.1.1.1
   NAD + Tyrosol <=> H+ + NADH + 4-Hydroxyphenylacetaldehyde  (cytosol)
   Genes: QQR24470_1
   KEGG R04304; MetaNetX MNXR108795

5. p-Methylbenzaldehyde:NADP+ oxidoreductase (rxn03601_c0), EC 1.2.1.7
   H2O + NADP + p-Tolualdehyde <=> 2 H+ + NADPH + Toluate  (cytosol)
   Genes: QQR27115_1
   KEGG R05289; MetaNetX MNXR109459

6. rxn03934 (rxn03934_c0), EC 1.2.1.7
   H2O + NADP + o-Tolualdehyde <=> 2 H+ + NADPH + o-Toluate  (cytosol)
   Genes: QQR27115_1
   KEGG R05663; MetaNetX MNXR109745

7. rxn03935 (rxn03935_c0), EC 1.2.1.7
   H2O + NADP + m-Tolualdehyde <=> 2 H+ + NADPH + m-toluate  (cytosol)
   Genes: QQR27115_1
   KEGG R05664; MetaNetX MNXR109746

8. 3-hydroxybenzaldehyde:NAD+ oxidoreductase (rxn07482_c0), EC 1.2.1.28
   H2O + NAD + 3-Hydroxybenzaldehyde <=> 2 H+ + NADH + 3-Hydroxybenzoate  (cytosol)
   Genes: QQR27115_1
   KEGG R07667; MetaNetX MNXR111262